One subsystem of 2702.154 (emmamglass/Gardnerella_Pangenome), a genome-scale metabolic model of Gardnerella vaginalis: 3 reactions and 3 genes.
The model file names no subsystems; reactions are grouped by the subsystem or pathway that their identifiers have in BiGG, VMH, KEGG or MetaCyc, so a group may be only a fragment of its pathway.
Gene identifiers with a prefix, such as sff:FOB90_08355, appear to be sequence matches in KEGG and can belong to other species.

- Serotonin + Acetyl-CoA => N-Acetylserotonin + CoA + H+ in the cytosol. Acetyl-CoA:aralkylamine N-acetyltransferase (EC 2.3.1.87), encoded by sff:FOB90_08355.
- O2 + L-Tryptophan => Indole-3-acetamide + H2O + CO2 in the cytosol. L-Tryptophan:oxygen 2-oxidoreductase(decarboxylating) (EC 1.13.12.3), no gene assigned.
- Indole-3-acetamide + H2O => Indoleacetate + NH3 in the cytosol. Indole Acetamide Hydrolase (EC 3.5.1.4), encoded by lagg:B0E33_10030 or vei:Veis_0353.

Genes: lagg:B0E33_10030, vei:Veis_0353, sff:FOB90_08355

Subsystem: Tryptophan metabolism